Pathway: Pyrimidine metabolism - Delftia sp. UGAL515B_04
KEGG pathway delu00240
Organism: Delftia sp. UGAL515B_04 (Prokaryotes > Bacteria > Betaproteobacteria > Delftia)
Projected from a reference pathway through KEGG orthologs, so not all of it need apply to this organism.
Only part of this genome's gene assignments is listed here.
Class: Metabolism > Nucleotide metabolism

Pyrimidine deoxyribonucleotide biosynthesis, UDP => dTTP (module M00938, partly present)
(1) UDP => dUDP. Reaction R02018.
(2) dUDP <=> dUTP. ATP + dUDP <=> ADP + dUTP (R02331, EC 2.7.4.6). Catalysed by nucleoside-diphosphate kinase: ndk (OK021_14490).
(3) dUTP => dUMP. dUTP + H2O <=> dUMP + Diphosphate (R02100, EC 3.6.1.23). Catalysed by dUTP diphosphatase: dut (OK021_13890).
(4) dUMP => dTMP. Reaction R02101 or R06613.
(5) dTMP => dTDP. ATP + dTMP <=> ADP + dTDP (R02094, EC 2.7.4.9). Catalysed by dTMP kinase: tmk (OK021_22490).
(6) dTDP <=> dTTP. ATP + dTDP <=> ADP + dTTP (R02093, EC 2.7.4.6). Catalysed by nucleoside-diphosphate kinase: ndk.

Pyrimidine ribonucleotide biosynthesis, UMP => UDP/UTP,CDP/CTP (module M00052, partly present)
(1) UMP <=> UDP. ATP + UMP <=> ADP + UDP (R00158, EC 2.7.4.22). Catalysed by uridylate kinase: pyrH (OK021_14880).
(2) UDP <=> UTP. ATP + UDP <=> ADP + UTP (R00156, EC 2.7.4.6). Catalysed by nucleoside-diphosphate kinase: ndk.
(3) UTP => CTP. Reaction R00571 or R00573.
(4) CTP <=> CDP. ATP + CDP <=> ADP + CTP (R00570, EC 2.7.4.6). Catalysed by nucleoside-diphosphate kinase: ndk.

Further reactions
L-Glutamine => Carbamoyl phosphate. 2 ATP + L-Glutamine + HCO3- + H2O <=> 2 ADP + Orthophosphate + L-Glutamate + Carbamoyl phosphate (R00575, EC 6.3.5.5). Catalysed by carbamoyl-phosphate synthase large subunit: carB (OK021_14955); carbamoyl-phosphate synthase small subunit: carA (OK021_14950).
Orotate + 5-Phospho-alpha-D-ribose 1-diphosphate <=> Orotidine 5'-phosphate. Orotidine 5'-phosphate + Diphosphate <=> Orotate + 5-Phospho-alpha-D-ribose 1-diphosphate (R01870, EC 2.4.2.10). Catalysed by orotate phosphoribosyltransferase: pyrE (OK021_07645).
Orotidine 5'-phosphate => UMP. Orotidine 5'-phosphate <=> UMP + CO2 (R00965, EC 4.1.1.23). Catalysed by orotidine-5'-phosphate decarboxylase: pyrF (OK021_04350).
Uracil => UMP. UMP + Diphosphate <=> Uracil + 5-Phospho-alpha-D-ribose 1-diphosphate (R00966, EC 2.4.2.9). Catalysed by uracil phosphoribosyltransferase: upp (OK021_21520); pyrimidine operon attenuation protein / uracil phosphoribosyltransferase: pyrR (OK021_00260).
UMP => Uridine. UMP + H2O <=> Uridine + Orthophosphate (R00963, EC 3.1.3.5). Catalysed by 5'/3'-nucleotidase: surE (OK021_14460).
dUMP => dUDP. ATP + dUMP <=> ADP + dUDP (R02098, EC 2.7.4.9). Catalysed by dTMP kinase: tmk.
dUMP => Deoxyuridine. dUMP + H2O <=> Deoxyuridine + Orthophosphate (R02102, EC 3.1.3.5). Catalysed by 5'/3'-nucleotidase: surE.
dTMP => Thymidine. dTMP + H2O <=> Thymidine + Orthophosphate (R01569, EC 3.1.3.5). Catalysed by 5'/3'-nucleotidase: surE.
CMP => Cytidine. CMP + H2O <=> Cytidine + Orthophosphate (R00511, EC 3.1.3.5). Catalysed by 5'/3'-nucleotidase: surE.
dCDP <=> dCTP. ATP + dCDP <=> ADP + dCTP (R02326, EC 2.7.4.6). Catalysed by nucleoside-diphosphate kinase: ndk.
dCMP => Deoxycytidine. dCMP + H2O <=> Deoxycytidine + Orthophosphate (R01664, EC 3.1.3.5). Catalysed by 5'/3'-nucleotidase: surE.
2'-Deoxy-5-hydroxymethylcytidine-5'-diphosphate => 2'-Deoxy-5-hydroxymethylcytidine-5'-triphosphate. 2'-Deoxy-5-hydroxymethylcytidine-5'-diphosphate + ATP <=> 2'-Deoxy-5-hydroxymethylcytidine-5'-triphosphate + ADP (R00139, EC 2.7.4.6). Catalysed by nucleoside-diphosphate kinase: ndk.
dCTP => dUTP. dCTP + H2O <=> dUTP + Ammonia (R02325, EC 3.5.4.13). Catalysed by dCTP deaminase: dcd (OK021_27860).
3'-UMP => Uridine. 3'-UMP + H2O <=> Uridine + Orthophosphate (R01877, EC 3.1.3.6). Catalysed by 5'/3'-nucleotidase: surE.
3'-CMP => Cytidine. 3'-CMP + H2O <=> Cytidine + Orthophosphate (R02370, EC 3.1.3.6). Catalysed by 5'/3'-nucleotidase: surE.
